One subsystem of AGORA2 Escherichia coli DEC12B, a genome-scale metabolic model of Escherichia coli DEC12B, version 2.01: 21 reactions and 24 genes.

1. Lysine biosynthesis AAA pathway 2/AcetylCoA to Lysine
   N2-Acetyl-L-aminoadipyl-delta-phosphate + NADPH → N2-Acetyl-L-aminoadipate semialdehyde + NADP+ + phosphate  (cytosol)
   Genes: WP_000799956.1 or BD23_RS05165 or WP_001289165.1

2. N2-(D-1-carboxylethyl)-L-lysine:NADP+ oxidoreductase (L-lysine-forming)
   H2O + Lysopine + NADP+ ⇌ H+ + L-lysine + NADPH + Pyruvate  (cytosol)
   Genes: WP_001295331.1 or BD23_RS22920

3. Lysine 2,3-aminomutase (EC 5.4.3.2)
   L-lysine ⇌ (3S)-3,6-Diaminohexanoate  (cytosol)
   Genes: BD23_RS00870

4. lysine decarboxylase, EC 4.1.1.18
   H+ + L-lysine → 1,5-Diaminopentane + CO2  (cytosol)
   Genes: (WP_001295380.1 or WP_000978617.1) or BD23_RS01145 or BD23_RS23845

5. Cadaverine aminotranferase
   1,5-Diaminopentane + 2-Oxoglutarate → L-glutamate + H2O + H+ + Piperideine  (cytosol)

6. 5-aminopentanoate:2-oxoglutarate aminotransferase, EC 2.6.1.48
   5-Aminopentanoate + 2-Oxoglutarate ⇌ L-glutamate + 5-Oxopentanoate  (cytosol)

7. succinyldiaminopimelate transaminase, EC 2.6.1.17
   2-Oxoglutarate + N-Succinyl-LL-2,6-diaminoheptanedioate ⇌ L-glutamate + N-Succinyl-2-L-amino-6-oxoheptanedioate  (cytosol)
   Genes: 868192.3.4487_8.peg

8. glutarate-semialdehyde:NAD+ oxidoreductase, EC 1.2.1.20
   H2O + NAD+ + 5-Oxopentanoate ⇌ Glutarate + 2 H+ + NADH  (cytosol)

9. glutaryl-CoA synthetase, EC 6.2.1.6
   ATP + CoA + Glutarate → ADP + glutaryl-CoA(5-) + phosphate  (cytosol)

10. Piperideine dehydrogenase, EC 1.5.1
   2 H2O + NAD+ + Piperideine → 5-Aminopentanoate + H+ + NADH  (cytosol)

11. Lysine racemase
   L-lysine ⇌ D-lysine  (cytosol)
   Genes: BD23_RS11170 or BD23_RS04345

12. D-2,6-Diaminohexanoic acid 5,6-aminomutase
   D-lysine ⇌ 2,5-Diaminohexanoate  (cytosol)
   Genes: WP_000045290.1

13. 4-hydroxy-tetrahydrodipicolinate synthase
   L-Aspartate 4-semialdehyde + Pyruvate ⇌ 4-hydroxy-tetrahydrodipicolinate + H2O + H+  (cytosol)
   Genes: 868192.3.3368.peg

14. 4-hydroxy-tetrahydrodipicolinate reductase
   4-hydroxy-tetrahydrodipicolinate + H+ + NADH ⇌ H2O + NAD+ + 2,3,4,5-Tetrahydrodipicolinate  (cytosol)
   Genes: 868192.3.230.peg

15. tetrahydrodipicolinate succinylase, EC 2.3.1.117
   H2O + Succinyl-CoA + 2,3,4,5-Tetrahydrodipicolinate → CoA + N-Succinyl-2-L-amino-6-oxoheptanedioate  (cytosol)
   Genes: 868192.3.371.peg

16. N-acetyl-L,L-diaminopimelate deacetylase, EC 3.5.1.47
   H2O + N6-Acetyl-LL-2,6-diaminoheptanedioate ⇌ LL-2,6-Diaminoheptanedioate + Acetate  (cytosol)
   Genes: 868192.3.4784_17.peg

17. diaminopimelate epimerase, EC 5.1.1.7
   LL-2,6-Diaminoheptanedioate ⇌ meso-2,6-Diaminoheptanedioate  (cytosol)
   Genes: WP_001160654.1 or BD23_RS04175

18. diaminopimelate decarboxylase, EC 4.1.1.20
   meso-2,6-Diaminoheptanedioate + H+ → CO2 + L-lysine  (cytosol)
   Genes: 868192.3.3060_21.peg or 868192.3.4769_22.peg

19. HMR 6975, EC 2.1.1.43
   S-Adenosyl-L-methionine + Peptidyl-L-lysine → Protein N6-Methyl-L-Lysine + S-Adenosyl-L-homocysteine  (cytosol)
   Genes: BD23_RS11690

20. S-Adenosyl-L-Methionine:Cytochrome-C-L-Lysine N6-Methyltransferase, EC 2.1.1.43
   Protein N6-Methyl-L-Lysine + S-Adenosyl-L-methionine → Protein N6,N6-dimethyl-L-lysine + S-Adenosyl-L-homocysteine  (cytosol)
   Genes: BD23_RS11690

21. succinyl-diaminopimelate desuccinylase, EC 3.5.1.18
   H2O + N-Succinyl-LL-2,6-diaminoheptanedioate → LL-2,6-Diaminoheptanedioate + Succinate  (cytosol)
   Genes: 868192.3.3359.peg

Subsystem: Lysine metabolism